One subsystem of iSF_1195 (pascalaldo/bigg_models_data), a genome-scale metabolic model of an organism or community that the file does not name: 9 reactions and 18 genes.

reaction | equation | compartment | EC | gene rule | PMID
acetate kinase | Acetate + ATP <=> ADP + Acetyl phosphate | cytosol | 2.7.2.1, 2.7.2.15 | SF3155 or SF2372 or SF1859 | -
phosphotransacetylase | Phosphate + Acetyl-CoA <=> Acetyl phosphate + Coenzyme A | cytosol | 2.3.1.8 | SF2373 | -
alcohol dehydrogenase (ethanol) | Nicotinamide adenine dinucleotide + Ethanol <=> H+ + Acetaldehyde + Nicotinamide adenine dinucleotide - reduced | cytosol | 1.1.1.1, 1.1.1.71 | SF1747 or SF1240 | -
acetaldehyde dehydrogenase (acetylating) | Nicotinamide adenine dinucleotide + Acetaldehyde + Coenzyme A <=> H+ + Acetyl-CoA + Nicotinamide adenine dinucleotide - reduced | cytosol | 1.2.1.10 | SF1240 | -
pyruvate synthase | Pyruvate + 2 flavodoxin semi oxidized + Coenzyme A <=> H+ + Acetyl-CoA + 2 Flavodoxin reduced + CO2 | cytosol | - | (SF0609 and SF1822) or (SF2881 and SF1822) | -
D-lactate dehydrogenase | D-Lactate + Nicotinamide adenine dinucleotide <=> H+ + Pyruvate + Nicotinamide adenine dinucleotide - reduced | cytosol | 1.1.1.28 | SF2218 or SF1814 | -
pyruvate formate lyase | Coenzyme A + Pyruvate => Formate + Acetyl-CoA | cytosol | 2.3.1.54 | (SF0897 and SF0898) or (SF0897 and SF3154) or (SF4028 and SF4029) or ((SF0897 and SF0898) and SF2641) | -
Pyruvate flavodoxin oxidoreductase | H+ + Pyruvate + Coenzyme A + flavodoxin-oxidized => CO2 + flavodoxin-reduced + Acetyl-CoA | cytosol | 1.2.7.-, 1.2.7.1 | (SF0609 and SF1822) or (SF2881 and SF1822) | -
oxaloacetate decarboxylase | H+ + Oxaloacetate => Pyruvate + CO2 | cytosol | 1.1.1.38, 1.1.1.40, 4.1.1.3 | SF1860 | -

Genes: SF1240, SF3155, SF2372, SF1859, SF1747, SF2218, SF1814, SF1860, SF0897, SF0898, SF3154, SF4028, SF4029, SF2641, SF0609, SF1822, SF2881, SF2373

Subsystem: Pyruvate Metabolism